One subsystem of BV (cumbof/muODE), a genome-scale metabolic model of an organism or community that the file does not name: 19 reactions and 8 genes.

reaction | equation | compartment | EC | gene rule | PMID
L-Leucine:2-oxoglutarate aminotransferase | 2-Oxoglutarate + L-Leucine <=> L-Glutamate + 4MOP | cytosol | 2.6.1.42 | CP000139_1_274 | -
L-Valine:2-oxoglutarate aminotransferase | 2-Oxoglutarate + L-Valine <=> L-Glutamate + 3-Methyl-2-oxobutanoate | cytosol | 2.6.1.42 | CP000139_1_274 | -
L-Isoleucine:2-oxoglutarate aminotransferase | 2-Oxoglutarate + L-Isoleucine <=> L-Glutamate + 3MOP | cytosol | 2.6.1.42 | CP000139_1_274 | -
2,3-Dihydroxy-3-methylbutanoate hydro-lyase | 2,3-Dihydroxy-isovalerate => H2O + 3-Methyl-2-oxobutanoate | cytosol | 4.2.1.9 | CP000139_1_2581 | -
(R)-2,3-Dihydroxy-3-methylbutanoate hydro-lyase | (2R)-2,3-dihydroxy-3-methylbutanoate => H2O + 3-Methyl-2-oxobutanoate | cytosol | 4.2.1.9 | CP000139_1_2581 | -
pyruvate:pyruvate acetaldehydetransferase (decarboxylating) | 2 Pyruvate + H+ => CO2 + ALCTT | cytosol | 2.2.1.6 | CP000139_1_2582 | -
2-Acetolactate pyruvate-lyase (carboxylating) | ALCTT + TPP <=> Pyruvate + 2-Hydroxyethyl-ThPP | cytosol | 2.2.1.6 | CP000139_1_2582 | -
pyruvate:thiamin diphosphate acetaldehydetransferase (decarboxylating) | Pyruvate + H+ + TPP => CO2 + 2-Hydroxyethyl-ThPP | cytosol | 2.2.1.6 | CP000139_1_2582 | -
(S)-2-Aceto-2-hydroxybutanoate pyruvate-lyase (carboxylating) | 2-Hydroxyethyl-ThPP + 2-Oxobutyrate <=> TPP + 2-Aceto-2-hydroxybutanoate | cytosol | 2.2.1.6 | CP000139_1_2582 | -
(S)-2-Acetolactate pyruvate-lyase (carboxylating) | TPP + (2S)-2-hydroxy-2-methyl-3-oxobutanoate <=> Pyruvate + 2-Hydroxyethyl-ThPP | cytosol | 2.2.1.6 | CP000139_1_2582 | -
rxn05109 | Pyruvate + H2O + Acetyl-CoA => H+ + CoA + D-Citramalate | cytosol | 2.3.3.21 | CP000139_1_2025 or CP000139_1_2028 | -
(R)-2-Methylmalate hydro-lyase | D-Citramalate <=> H2O + Citraconate | cytosol | 4.2.1.35 | CP000139_1_2026 and CP000139_1_2027 | -
rxn02751 | H2O + Citraconate <=> D-erythro-3-Methylmalate | cytosol | - | CP000139_1_2026 | -
(2R,3S)-3-methylmalate:NAD+ oxidoreductase | NAD + D-erythro-3-Methylmalate => CO2 + NADH + 2-Oxobutyrate | cytosol | 1.1.1.85 | CP000139_1_2029 | -
pyruvate:2-oxobutanoate acetaldehydetransferase (decarboxylating) | Pyruvate + H+ + 2-Oxobutyrate => CO2 + 2-Aceto-2-hydroxybutanoate | cytosol | 2.2.1.6 | CP000139_1_2582 | -
ketol-acid reductoisomerase (2-Acetolactate) | H+ + NADPH + 2-Aceto-2-hydroxybutanoate <=> NADP + 2,3-Dihydroxy-3-methylvalerate | cytosol | 1.1.1.86 | - | -
(R)-2,3-Dihydroxy-3-methylpentanoate hydro-lyase | 2,3-Dihydroxy-3-methylvalerate => H2O + 3MOP | cytosol | 4.2.1.9 | CP000139_1_2581 | -
dihydroxy-acid dehydratase (2,3-dihydroxy-3-methylpentanoate) | 2,3-Dihydroxy-3-methylvalerate => H2O + (R)-2-Oxo-3-methylpentanoate | cytosol | 4.2.1.9 | CP000139_1_2581 | -
pyruvate:pyruvate acetaldehydetransferase (decarboxylating) | 2 Pyruvate + H+ => CO2 + (2S)-2-hydroxy-2-methyl-3-oxobutanoate | cytosol | 2.2.1.6 | CP000139_1_2582 | -

Genes: CP000139_1_2582, CP000139_1_2029, CP000139_1_274, CP000139_1_2581, CP000139_1_2026, CP000139_1_2027, CP000139_1_2025, CP000139_1_2028

Subsystem: L-isoleucine biosynthesis II